AGORA2 Haemophilus haemolyticus M21639: N-glycan degradation
Organism: Haemophilus haemolyticus M21639
3 reactions and 4 genes.
Reactions are grouped by the subsystem they have in other AGORA2 strains.

1. CMP-N-acetylneuraminate:alpha-N-acetylneuraminyl-2,3-beta-D-galactoside alpha-2,8-N-acetylneuraminyltransferase (ANANBGANANT)
   CMP-N-acetyl-beta-neuraminate(2-) + alpha-N-acetylneuraminosyl-(2->3)-beta-D-galactosyl-(1->4)-beta-D-glucosylceramide(1-) <-> CMP + GD3 + H+  (cytoplasm)
   Genes: GGE_RS07425 or WP_005642070.1

2. CMP-N-acetylneuraminate:alpha-N-acetylneuraminyl-2,3-beta-D-galactoside alpha-2,8-N-acetylneuraminyltransferase (ANANGAANT)
   alpha-N-Acetylneuraminyl-2,3-beta-D-galactosyl-R + CMP-N-acetyl-beta-neuraminate(2-) <-> alpha-N-Acetylneuraminyl-2,8-alpha-N-acetylneuraminyl-2,3-beta-D- galactosyl-R + CMP + H+  (cytoplasm)
   Genes: GGE_RS07425 or WP_005642070.1

3. UDP-alpha-D-galactose:D-galactosyl-(1->4)-beta-D-glucosyl-R 3-beta-galactosyltransferase (GALGGT)
   D-Galactosyl-1,4-beta-D-glucosyl-R + UDP-D-galactose(2-) <-> D-Galactosyl-1,3-beta-D-galactosyl-1,4-beta-D-glucosyl-R + H+ + UDP  (cytoplasm)
   Genes: GGE_RS09355 or WP_005642747.1

Genes: GGE_RS07425, WP_005642070.1, GGE_RS09355, WP_005642747.1